Cysteine and methionine metabolism in Gordonia bronchialis (strain ATCC 25592 / DSM 43247 / JCM 3198 / NCTC 10667)
Subsystem of Path2Models BMID000000140559, a genome-scale metabolic model of Gordonia bronchialis (strain ATCC 25592 / DSM 43247 / JCM 3198 / NCTC 10667). It holds 37 reactions and 48 genes.
The model assigns no subsystems; reactions are grouped by the KEGG pathway of their KEGG reaction, so a group may be only a fragment of its pathway. Arrows are two-way because the pipeline did not curate directions.

reaction | equation | compartment | EC | gene rule | PMID
MNXR1363_i: L-serine hydro-lyase (adding homocysteine; L-cystathionine-forming) | H2O + L-cystathionine dizwitterion ⇌ homocysteine zwitterion + L-serine | intracellular | 4.2.1.22 | Gbro_1617 or MetaCyc_GHJF_1636_MONOMER or MetaCyc_GHJF_1990_MONOMER | -
MNXR32404_i: O4-succinyl-L-homoserine:hydrogen sulfide S-(3-amino-3-carboxypropyl)transferase | O-succinyl-L-homoserinate(1-) + hydrogen sulfide ⇌ homocysteine zwitterion + succinate(2-) | intracellular | 2.5.1.-, 2.5.1.48, 4.2.99.9 | Gbro_4034 or Gbro_1618 | -
MNXR3495_i: 5-Methyltetrahydrofolate:L-homocysteine S-methyltransferase | L-methionine zwitterion + (6S)-5,6,7,8-tetrahydrofolate ⇌ homocysteine zwitterion + 5-methyltetrahydrofolate(2-) | intracellular | 2.1.1.13, 2.1.1.14 | Gbro_2445 or MetaCyc_GHJF_2478_MONOMER | -
MNXR1361_i: L-cystathionine L-homocysteine-lyase (deaminating; pyruvate-forming) | H2O + L-cystathionine dizwitterion ⇌ homocysteine zwitterion + NH4(+) + pyruvate | intracellular | 4.4.1.8 | Gbro_4791 or MetaCyc_GHJF_1637_MONOMER | -
MNXR578_i: S-Adenosyl-L-homocysteine hydrolase | S-adenosyl-L-homocysteine + H2O ⇌ homocysteine zwitterion + adenosine | intracellular | 3.3.1.1 | Gbro_3640 or MetaCyc_GHJF_3684_MONOMER | -
MNXR14935_i: O-acetyl-L-homoserine acetate-lyase (L-homocysteine forming) | H(+) + thioredoxin + trioxidosulfanidosulfate(1-) + O-acetyl-L-homoserine zwitterion ⇌ homocysteine zwitterion + thioredoxin disulfide + acetate + HSO(3)(-) | intracellular | 2.5.1.49 | Gbro_1618 or Gbro_1761 | -
MNXR30965_i: O3-acetyl-L-serine:hydrogen-sulfide 2-amino-2-carboxyethyltransferase | acetate + L-cysteine zwitterion ⇌ O-acetyl-L-serine zwitterion + hydrogen sulfide | intracellular | 2.5.1.47, 2.5.1.49, 2.5.1.65, 4.2.99.8 | Gbro_1044 or Gbro_1967 or Gbro_2603 or MetaCyc_GHJF_1990_MONOMER | -
MNXR4808_i: acetyl-CoA:L-serine O-acetyltransferase | CoA + O-acetyl-L-serine zwitterion ⇌ acetyl-CoA(4-) + L-serine | intracellular | 2.3.1.30 | Gbro_1064 | -
MNXR3046_i: Acetyl-CoA:L-homoserine O-acetyltransferase | CoA + O-acetyl-L-homoserine zwitterion ⇌ acetyl-CoA(4-) + L-homoserine zwitterion | intracellular | 2.3.1.31 | Gbro_1760 or Gbro_2369 or MetaCyc_GHJF_1779_MONOMER | -
MNXR3044_i: L-Homoserine:NAD+ oxidoreductase | H(+) + NADH(2-) + L-aspartate 4-semialdehyde ⇌ L-homoserine zwitterion + NAD(+) | intracellular | 1.1.1.3 | Gbro_1901 | -
MNXR3045_i: L-homoserine:NADP+ oxidoreductase | H(+) + L-aspartate 4-semialdehyde + NADPH ⇌ L-homoserine zwitterion + NADP(+) | intracellular | 1.1.1.3 | Gbro_1901 or MetaCyc_GHJF_2757_MONOMER or MetaCyc_GHJF_1921_MONOMER | -
MNXR832_i: L-Aspartate-4-semialdehyde:NADP+ oxidoreductase (phosphorylating) | H(+) + 4-phosphonato-L-aspartic acid(2-) + NADPH ⇌ L-aspartate 4-semialdehyde + NADP(+) + phosphate | intracellular | 1.2.1.11 | Gbro_0463 or MetaCyc_GHJF_472_MONOMER | -
MNXR31849_i: 3-Mercaptolactate:NAD+ oxidoreductase | H(+) + NADH(2-) + 3-mercaptopyruvate ⇌ NAD(+) + 3-Mercaptolactate | intracellular | 1.1.1.27 | Gbro_1116 | -
MNXR1354_i: O3-Acetyl-L-serine acetate-lyase (adding hydrogen sulfide) | H(+) + S-sulfo-L-cysteine + acetate ⇌ trioxidosulfanidosulfate(1-) + O-acetyl-L-serine zwitterion | intracellular | 2.5.1.47, 2.5.1.48 | Gbro_1967 or MetaCyc_GHJF_1990_MONOMER | -
MNXR5885_i: 3-Mercaptopyruvate:cyanide sulfurtransferase | pyruvate + trioxidosulfanidosulfate(1-) ⇌ 3-mercaptopyruvate + HSO(3)(-) | intracellular | 2.8.1.2 | Gbro_1835 or Gbro_3937 or Gbro_4149 | -
MNXR32753_i: L-Cysteine hydrogen-sulfide-lyase (deaminating; pyruvate-forming) | H2O + L-cysteine zwitterion ⇌ H(+) + NH4(+) + pyruvate + hydrogen sulfide | intracellular | 4.1.99.1, 4.4.1.1, 4.4.1.8 | Gbro_4791 or MetaCyc_GHJF_2010_MONOMER | -
MNXR30666_i: O-acetyl-L-homoserine:hydrogen sulfide S-(3-amino-3-carboxypropyl)transferase | O-acetyl-L-homoserine zwitterion + hydrogen sulfide ⇌ homocysteine zwitterion + acetate | intracellular | 2.5.1.49, 4.2.99.10, 4.2.99.8 | Gbro_1761 or Gbro_1618 or MetaCyc_GHJF_1780_MONOMER | -
MNXR3488_i: O-Acetyl-L-homoserine succinate-lyase (adding cysteine) | H(+) + acetate + L-cystathionine dizwitterion ⇌ L-cysteine zwitterion + O-acetyl-L-homoserine zwitterion | intracellular | 2.5.1.48, 2.5.1.49, 4.2.99.9 | Gbro_1618 | -
MNXR4843_i: O-Succinyl-L-homoserine succinate-lyase (adding cysteine) | H(+) + succinate(2-) + L-cystathionine dizwitterion ⇌ L-cysteine zwitterion + O-succinyl-L-homoserinate(1-) | intracellular | 2.5.1.48, 4.2.99.9 | Gbro_1618 or MetaCyc_GHJF_1637_MONOMER | -
MNXR1352_i: L-Cysteine:oxygen oxidoreductase | H(+) + 3-sulfino-L-alanine ⇌ dioxygen + L-cysteine zwitterion | intracellular | 1.13.11.20 | MetaCyc_GHJF_3360_MONOMER | -
MNXR1358_i: L-cystathionine cysteine-lyase (deaminating; 2-oxobutanoate-forming) | H2O + L-cystathionine dizwitterion ⇌ NH4(+) + 2-oxobutanoate + L-cysteine zwitterion | intracellular | 4.4.1.1 | MetaCyc_GHJF_2010_MONOMER | -
MNXR3491_i: L-methionine methanethiol-lyase (deaminating;2-oxobutanoate-forming) | H2O + L-methionine zwitterion ⇌ NH4(+) + 2-oxobutanoate + methanethiol | intracellular | 4.4.1.11 | Gbro_1986 or MetaCyc_GHJF_4078_MONOMER | -
MNXR4845_i: O-Succinyl-L-homoserine succinate-lyase (deaminating; 2-oxobutanoate-forming) | H(+) + H2O + O-succinyl-L-homoserinate(1-) ⇌ 2 H(+) + NH4(+) + 2-oxobutanoate + succinate(2-) | intracellular | 2.5.1.48, 4.2.99.9 | Gbro_1618 or MetaCyc_GHJF_1637_MONOMER | -
MNXR1351_i: L-Cystine L-Cysteine-lyase (deaminating) | H2O + L-cystine zwitterion ⇌ NH4(+) + pyruvate + 3-disulfanyl-L-alanine zwitterion | intracellular | 4.4.1.1, 4.4.1.8 | Gbro_4791 | -
MNXR2929_i: S-Adenosyl-L-methionine:L-homocysteine S-methyltransferase | H(+) + S-adenosyl-L-homocysteine + L-methionine zwitterion ⇌ homocysteine zwitterion + S-adenosyl-L-methionine | intracellular | 2.1.1.-, 2.1.1.10 | Gbro_2445 | -
MNXR3487_i: ATP:L-methionine S-adenosyltransferase | H2O + ATP + L-methionine zwitterion ⇌ diphosphate(3-) + S-adenosyl-L-methionine + phosphate | intracellular | 2.5.1.6 | Gbro_2348 or MetaCyc_GHJF_2380_MONOMER | -
MNXR59724_i: S-Adenosyl-L-methionine:DNA (cytosine-5-)-methyltransferase | H(+) + a DNA 5-methylcytosine + S-adenosyl-L-homocysteine ⇌ DNA-Cytosines + S-adenosyl-L-methionine | intracellular | 2.1.1.37 | Gbro_0361 or Gbro_0534 or Gbro_1453 or MetaCyc_GHJF_544_MONOMER or MetaCyc_GHJF_1470_MONOMER | -
MNXR484_i: S-adenosyl-L-methionine carboxy-lyase [(5-deoxy-5-adenosyl)(3-aminopropyl)methylsulfonium-forming] | H(+) + S-adenosyl-L-methionine ⇌ CO(2) + S-adenosylmethioninaminium | intracellular | 4.1.1.50 | - | -
MNXR4892_i: S-adenosylmethioninamine:putrescine 3-aminopropyltransferase | H(+) + spermidine(3+) + 5'-S-methyl-5'-thioadenosine ⇌ putrescine + S-adenosylmethioninaminium | intracellular | 2.5.1.16 | Gbro_0701 or MetaCyc_GHJF_3136_MONOMER | -
MNXR4895_i: S-adenosylmethioninamine:spermidine 3-aminopropyltransferase | H(+) + 5'-S-methyl-5'-thioadenosine + spermine(4+) ⇌ spermidine(3+) + S-adenosylmethioninaminium | intracellular | 2.5.1.16, 2.5.1.22 | Gbro_0701 or MetaCyc_GHJF_711_MONOMER | -
MNXR949_i: Trimethylaminoacetate:L-homosysteine S-methyltransferase | homocysteine zwitterion + betaine ⇌ N,N-dimethylglycine zwitterion + L-methionine zwitterion | intracellular | 2.1.1.5 | Gbro_2445 | -
MNXR7613_i: 5-Methyltetrahydropteroyltri-L-glutamate:L-homocysteine S-methyltransferase | homocysteine zwitterion + 5-methyltetrahydropteroyltri-L-glutamate(4-) ⇌ tetrahydropteroyltri-L-glutamate(4-) + L-methionine zwitterion | intracellular | 2.1.1.14 | Gbro_2445 or MetaCyc_GHJF_3291_MONOMER | -
MNXR4623_i: S-(5-deoxy-D-ribos-5-yl)-L-homocysteine homocysteine-lyase [(4S)-4,5-dihydroxypentan-2,3-dione-forming] | homocysteine zwitterion + (S)-4,5-dihydroxypentane-2,3-dione ⇌ S-(5-deoxy-D-ribos-5-yl)-L-homocysteine zwitterion | intracellular | 4.4.1.21 | - | -
MNXR579_i: S-Adenosyl-L-homocysteine homocysteinylribohydrolase | adenine + S-(5-deoxy-D-ribos-5-yl)-L-homocysteine zwitterion ⇌ S-adenosyl-L-homocysteine + H2O | intracellular | 3.2.2.9 | Gbro_3399 or MetaCyc_GHJF_3437_MONOMER | -
MNXR861_i: ATP:L-aspartate 4-phosphotransferase | ATP + L-aspartate(1-) ⇌ 4-phosphonato-L-aspartic acid(2-) + ADP | intracellular | 2.7.2.4 | Gbro_0462 or MetaCyc_GHJF_471_MONOMER | -
MNXR55735_i: Methylthioadenosine methylthioribohydrolase | adenine + 5-S-methyl-5-thio-alpha-D-ribofuranose ⇌ 5'-S-methyl-5'-thioadenosine + H2O | intracellular | 3.2.2.16, 3.2.2.9 | Gbro_3399 | -
MNXR3650_i: 5-Methylthio-5-deoxy-D-ribose-1-phosphate ketol-isomerase | S-methyl-5-thio-alpha-D-ribose 1-phosphate(2-) ⇌ S-methyl-5-thio-D-ribulose 1-phosphate(2-) | intracellular | 5.3.1.23 | - | -

Genes: Gbro_1617, MetaCyc_GHJF_1636_MONOMER, MetaCyc_GHJF_1990_MONOMER, Gbro_0462, MetaCyc_GHJF_471_MONOMER, Gbro_0463, MetaCyc_GHJF_472_MONOMER, Gbro_1901, MetaCyc_GHJF_2757_MONOMER, MetaCyc_GHJF_1921_MONOMER, Gbro_4034, Gbro_1618, Gbro_3399, Gbro_0701, MetaCyc_GHJF_3136_MONOMER, Gbro_2445, MetaCyc_GHJF_2478_MONOMER, Gbro_4791, MetaCyc_GHJF_1637_MONOMER, Gbro_2348, MetaCyc_GHJF_2380_MONOMER, Gbro_3640, MetaCyc_GHJF_3684_MONOMER, Gbro_0361, Gbro_0534, Gbro_1453, MetaCyc_GHJF_544_MONOMER, MetaCyc_GHJF_1470_MONOMER, MetaCyc_GHJF_3437_MONOMER, Gbro_1986, MetaCyc_GHJF_4078_MONOMER, Gbro_1044, Gbro_1967, Gbro_2603, Gbro_1064, MetaCyc_GHJF_2010_MONOMER, Gbro_1835, Gbro_3937, Gbro_4149, Gbro_1116, Gbro_1760, Gbro_2369, MetaCyc_GHJF_1779_MONOMER, Gbro_1761, MetaCyc_GHJF_1780_MONOMER, MetaCyc_GHJF_711_MONOMER, MetaCyc_GHJF_3291_MONOMER, MetaCyc_GHJF_3360_MONOMER